AGORA2 Lactobacillus gasseri 224 1: Peptide metabolism
Organism: Lactobacillus gasseri 224 1
18 reactions and 2 genes.
Reactions are grouped by the subsystem they have in other AGORA2 strains.

reaction | equation | compartment | EC | gene rule | PMID
ALAASP1c: Hydrolysis of L-alanyl-L-aspartate | L-alanyl-L-aspartate + H2O <=> L-alanine + L-aspartate | cytoplasm | 3.4.11.23 | HMPREF9209_RS01300 or HMPREF9209_RS00995 | -
ALAGLN1c: Hydrolysis of L-alanyl-L-glutamine | L-alanyl-L-glutamine + H2O <=> L-alanine + L-glutamine | cytoplasm | 3.4.11.23 | HMPREF9209_RS01300 or HMPREF9209_RS00995 | -
ALAGLU1c: Hydrolysis of L-alanyl-L-glutamate | L-alanyl-L-glutamate + H2O <=> L-alanine + L-glutamate | cytoplasm | 3.4.11.23 | HMPREF9209_RS01300 or HMPREF9209_RS00995 | -
ALAGLY1c: Hydrolysis of L-alanylglycine | L-alanylglycine + H2O <=> L-alanine + Glycine | cytoplasm | 3.4.11.23 | HMPREF9209_RS01300 or HMPREF9209_RS00995 | -
ALAHIS1c: Hydrolysis of L-alanyl-L-histidine | L-alanyl-L-histidine + H2O <=> L-alanine + L-histidine | cytoplasm | 3.4.11.23 | HMPREF9209_RS01300 or HMPREF9209_RS00995 | -
ALALEU1c: Hydrolysis of L-alanyl-L-leucine | L-alanyl-L-leucine + H2O <=> L-alanine + L-leucine | cytoplasm | 3.4.11.23 | HMPREF9209_RS01300 or HMPREF9209_RS00995 | -
ALATHR1c: Hydrolysis of L-alanyl-L-threonine | L-alanyl-L-threonine + H2O <=> L-alanine + L-threonine | cytoplasm | 3.4.11.23 | HMPREF9209_RS01300 or HMPREF9209_RS00995 | -
METALA1c: Hydrolysis of L-methionyl-L-alanine | H2O + L-methionyl-L-alanine <=> L-alanine + L-methionine | cytoplasm | 3.4.11.23 | HMPREF9209_RS01300 or HMPREF9209_RS00995 | -
GLYMET1c: Hydrolysis of Glycyl-L-methionine | Glycyl-L-methionine + H2O <=> Glycine + L-methionine | cytoplasm | 3.4.11.23 | HMPREF9209_RS01300 or HMPREF9209_RS00995 | -
GLYASN1c: Hydrolysis of Glycyl-L-asparagine | Glycyl-L-asparagine + H2O <=> L-asparagine + Glycine | cytoplasm | 3.4.11.23 | HMPREF9209_RS01300 or HMPREF9209_RS00995 | -
GLYASP1c: Hydrolysis of Glycyl-L-aspartate | Glycyl-L-aspartate + H2O <=> L-aspartate + Glycine | cytoplasm | 3.4.11.23 | HMPREF9209_RS01300 or HMPREF9209_RS00995 | -
GLYGLN1c: Hydrolysis of Glycyl-L-glutamine | Glycyl-L-glutamine + H2O <=> L-glutamine + Glycine | cytoplasm | 3.4.11.23 | HMPREF9209_RS01300 or HMPREF9209_RS00995 | -
GLYGLU1c: Hydrolysis of Glycyl-L-glutamate | Glycyl-L-glutamate + H2O <=> L-glutamate + Glycine | cytoplasm | 3.4.11.23 | HMPREF9209_RS01300 or HMPREF9209_RS00995 | -
GLYLEUHYDROc: Hydrolysis of Glycylleucine | Glycylleucine + H2O <=> Glycine + L-leucine | cytoplasm | 3.4.11.2 | HMPREF9209_RS01300 or HMPREF9209_RS00995 | -
GLYPHEHYc: Hydrolysis of Glycylphenylalanine | Glycylphenylalanine + H2O <=> Glycine + L-phenylalanine | cytoplasm | 3.4.11.2 | HMPREF9209_RS01300 or HMPREF9209_RS00995 | -
GLYPROPRO1c: Hydrolysis of Prolylglycine | Glycylproline + H2O <=> Glycine + L-proline | cytoplasm | 3.4.13.18 | HMPREF9209_RS01300 or HMPREF9209_RS00995 | -
GLYTYR1c: Hydrolysis of Glycyl-L-tyrosine | Glycyl-L-tyrosine + H2O <=> Glycine + L-tyrosine | cytoplasm | 3.4.11.23 | HMPREF9209_RS01300 or HMPREF9209_RS00995 | -
AMPTASEGC: Gly-Cys aminopeptidase | Gly-Cys + H2O => L-cysteine + Glycine | cytoplasm | - | HMPREF9209_RS01300 or HMPREF9209_RS00995 | -

Genes: HMPREF9209_RS01300, HMPREF9209_RS00995